De Novo Triacylglycerol Biosynthesis TG(22:2(13Z,16Z)/20:0/22:2(13Z,16Z)) (SMP0025011, PW025886)

Organism: Homo sapiens
Category: Metabolic

Summary
A triglyceride (TG, triacylglycerol, TAG, or triacylglyceride) is an ester derived from glycerol and three fatty acids. Triglycerides are the main constituents of body fat in humans and other animals, as well as vegetable fat. They are also present in the blood to enable the bidirectional transference of adipose fat and blood glucose from the liver, and are a major component of human skin oils. (Wikipedia) De novo biosynthesis of triglycerides is also known as the phosphatidic acid pathway, and it is mainly associated with the liver and adipose tissue. All membrane-localized enzymes are coloured dark green in the image. First, dihydroxyacetone phosphate (or glycerone phosphate) from glycolysis is used by the cytosolic enzyme glycerol-3-phosphate dehydrogenase [NAD(+)] to synthesize sn-glycerol 3-phosphate. Second, the mitochondrial outer membrane enzyme glycerol-3-phosphate acyltransferase esterifies an acyl-group to the sn-1 position of sn-glycerol 3-phosphate to form 1-acyl-sn-glycerol 3-phosphate (lysophosphatidic acid or LPA). The next three steps are localized to the endoplasmic reticulum membrane. The enzyme 1-acyl-sn-glycerol-3-phosphate acyltransferase converts LPA into phosphatidic acid (1,2-diacyl-sn-glycerol 3-phosphate) by esterifying an acyl-group to the sn-2 position of the glycerol backbone. Next, magnesium-dependent phosphatidate phosphatase catalyzes the conversion of phosphatidic acid into diacylglycerol. Last, the enzyme diacylglycerol O-acyltransferase synthesizes triacylglycerol from diacylglycerol and a fatty acyl-CoA.

Proteins
Glycerol-3-phosphate acyltransferase 1, mitochondrial (GPAM, Q9HCL2); Glycerol-3-phosphate dehydrogenase [NAD(+)], cytoplasmic (GPD1, P21695); 1-acyl-sn-glycerol-3-phosphate acyltransferase alpha (AGPAT1, Q99943); Diacylglycerol O-acyltransferase 1 (DGAT1, O75907); Phosphatidate phosphatase LPIN1 (LPIN1, Q14693)

Metabolites
Coenzyme A; DG(22:2(13Z,16Z)/20:0/0:0); Dihydroxyacetone phosphate; Docosadienoyl-CoA; Eicosanoyl-CoA; Glycerol 3-phosphate; Hydrogen Ion; LPA(22:2(13Z,16Z)/0:0); NAD; NADH; PA(22:2(13Z,16Z)/20:0); Phosphate; TG(22:2(13Z,16Z)/20:0/22:2(13Z,16Z)); Water

Steps
1. NADH + Dihydroxyacetone phosphate + Hydrogen Ion => NAD + Glycerol 3-phosphate; enzyme: Glycerol-3-phosphate dehydrogenase [NAD(+)], cytoplasmic (GPD1)
2. Docosadienoyl-CoA + Glycerol 3-phosphate => Coenzyme A + LPA(22:2(13Z,16Z)/0:0); enzyme: Glycerol-3-phosphate acyltransferase 1, mitochondrial (GPAM)
3. Eicosanoyl-CoA + LPA(22:2(13Z,16Z)/0:0) => Coenzyme A + PA(22:2(13Z,16Z)/20:0); enzyme: 1-acyl-sn-glycerol-3-phosphate acyltransferase alpha (AGPAT1)
4. Water + PA(22:2(13Z,16Z)/20:0) => DG(22:2(13Z,16Z)/20:0/0:0) + Phosphate; enzyme: Phosphatidate phosphatase LPIN1 (LPIN1)
5. DG(22:2(13Z,16Z)/20:0/0:0) + Docosadienoyl-CoA => Coenzyme A + TG(22:2(13Z,16Z)/20:0/22:2(13Z,16Z)); enzyme: Diacylglycerol O-acyltransferase 1 (DGAT1)

Linked pathways
Glycolysis via Dihydroxyacetone phosphate

References
PMID 18238778, PMID 21873652, PMID 16214399, PMID 8944226, PMID 24549054, PMID 7772607, PMID 14702039, PMID 17974005